Valine, leucine and isoleucine biosynthesis in Clostridium stercorarium subsp. stercorarium (strain ATCC 35414 / DSM 8532 / NCIMB 11754)
Subsystem of Path2Models BMID000000142170, a genome-scale metabolic model of Clostridium stercorarium subsp. stercorarium (strain ATCC 35414 / DSM 8532 / NCIMB 11754). It holds 24 reactions and 10 genes.
The model assigns no subsystems; reactions are grouped by the KEGG pathway of their KEGG reaction, so a group may be only a fragment of its pathway. Arrows are two-way because the pipeline did not curate directions.

1. R03898 (MNXR15483_i), EC 4.2.1.35
   H2O + citraconate(2-) <=> D-erythro-3-methylmalate(2-)  (intracellular)
   Genes: Cst_c13840 or Cst_c13850

2. (2R,3S)-3-methylmalate:NAD+ oxidoreductase (MNXR14719_i), EC 1.1.1.85, 1.1.1.n5
   NADH(2-) + CO(2) + 2-oxobutanoate <=> D-erythro-3-methylmalate(2-) + NAD(+)  (intracellular)
   Genes: Cst_c13830

3. 3-Isopropylmalate:NAD+ oxidoreductase (MNXR3132_i), EC 1.1.1.85
   H(+) + NADH(2-) + (2S)-2-isopropyl-3-oxosuccinate(2-) <=> NAD(+) + (2R,3S)-3-isopropylmalate(2-)  (intracellular)
   Genes: Cst_c13830

4. 3-Isopropylmalate hydro-lyase (MNXR3133_i), EC 4.2.1.33
   (2R,3S)-3-isopropylmalate(2-) <=> 2-isopropylmaleate(2-) + H2O  (intracellular)
   Genes: Cst_c13840 or Cst_c13850

5. 2-Isopropylmalate hydro-lyase (MNXR3134_i), EC 4.2.1.33
   (2S)-2-isopropylmalate(2-) <=> 2-isopropylmaleate(2-) + H2O  (intracellular)
   Genes: Cst_c13840 or Cst_c13850

6. L-leucine:NAD+ oxidoreductase (deaminating) (MNXR5732_i), EC 1.4.1.9
   H(+) + NADH(2-) + NH4(+) + 4-methyl-2-oxopentanoate <=> L-leucine zwitterion + H2O + NAD(+)  (intracellular)
   Genes: Cst_c12730

7. L-Leucine:2-oxoglutarate aminotransferase (MNXR31792_i), EC 2.6.1.42, 2.6.1.6, 2.6.1.67
   4-methyl-2-oxopentanoate + L-glutamate <=> L-leucine zwitterion + 2-oxoglutarate  (intracellular)
   Genes: Cst_c12730

8. L-Valine:2-oxoglutarate aminotransferase (MNXR32586_i), EC 2.6.1.42, 2.6.1.6
   3-methyl-2-oxobutanoate + L-glutamate <=> L-valine zwitterion + 2-oxoglutarate  (intracellular)
   Genes: Cst_c12730

9. L-Isoleucine:2-oxoglutarate aminotransferase (MNXR31743_i), EC 2.6.1.42, 2.6.1.67
   2-oxoglutarate + L-isoleucine zwitterion <=> (S)-3-methyl-2-oxovalerate + L-glutamate  (intracellular)
   Genes: Cst_c12730

10. (R)-2,3-Dihydroxy-3-methylpentanoate hydro-lyase (MNXR1536_i), EC 4.2.1.9
   H2O + (S)-3-methyl-2-oxovalerate <=> (2R,3R)-2,3-dihydroxy-3-methylpentanoate  (intracellular)
   Genes: Cst_c13810

11. (R)-2,3-Dihydroxy-3-methylpentanoate:NADP+ oxidoreductase (isomerizing) (MNXR15892_i), EC 1.1.1.86
   H(+) + (R)-3-hydroxy-3-methyl-2-oxopentanoate + NADPH <=> (2R,3R)-2,3-dihydroxy-3-methylpentanoate + NADP(+)  (intracellular)
   Genes: Cst_c13790

12. (R)-2,3-Dihydroxy-3-methylbutanoate:NADP+ oxidoreductase (isomerizing) (MNXR15675_i), EC 1.1.1.86
   H(+) + 3-hydroxy-3-methyl-2-oxobutanoate + NADPH <=> NADP(+) + 2,3-dihydroxy-3-methylbutanoate  (intracellular)
   Genes: Cst_c13790

13. 2,3-Dihydroxy-3-methylbutanoate hydro-lyase (MNXR1535_i), EC 4.2.1.9
   2,3-dihydroxy-3-methylbutanoate <=> H2O + 3-methyl-2-oxobutanoate  (intracellular)
   Genes: Cst_c13810

14. acetyl-CoA:3-methyl-2-oxobutanoate C-acetyltransferase (thioester-hydrolysing, carboxymethyl-forming) (MNXR3135_i), EC 2.3.3.13, 4.1.3.12
   H2O + acetyl-CoA(4-) + 3-methyl-2-oxobutanoate <=> H(+) + CoA + (2S)-2-isopropylmalate(2-)  (intracellular)
   Genes: Cst_c10780

15. L-Valine:pyruvate aminotransferase (MNXR5342_i), EC 2.6.1.66
   3-methyl-2-oxobutanoate + L-alanine zwitterion <=> L-valine zwitterion + pyruvate  (intracellular)
   Genes: Cst_c12730

16. R07399 (MNXR8806_i), EC 2.3.1.182
   H2O + acetyl-CoA(4-) + pyruvate <=> H(+) + CoA + D-citramalate(2-)  (intracellular)
   Genes: Cst_c15490

17. (R)-2-Methylmalate hydro-lyase (MNXR7636_i), EC 4.2.1.35
   H2O + citraconate(2-) <=> D-citramalate(2-)  (intracellular)
   Genes: Cst_c13840 or Cst_c13850

18. pyruvate:2-oxobutanoate acetaldehydetransferase (decarboxylating) (MNXR385_i), EC 2.2.1.6, 4.1.3.18
   H(+) + 2-oxobutanoate + pyruvate <=> (S)-2-hydroxy-2-ethyl-3-oxobutanoate + CO(2)  (intracellular)
   Genes: Cst_c13800 or Cst_c13820

19. (S)-2-Aceto-2-hydroxybutanoate:NADP+ oxidoreductase (isomerizing) (MNXR15893_i), EC 1.1.1.86, 5.4.99.3
   (S)-2-hydroxy-2-ethyl-3-oxobutanoate <=> (R)-3-hydroxy-3-methyl-2-oxopentanoate  (intracellular)
   Genes: Cst_c13790

20. pyruvate:pyruvate acetaldehydetransferase (decarboxylating) (MNXR392_i), EC 2.2.1.6, 4.1.3.18
   H(+) + 2 pyruvate <=> CO(2) + 2-acetyllactate  (intracellular)
   Genes: Cst_c13800 or Cst_c13820

21. 2-Acetolactate methylmutase (MNXR6714_i), EC 1.1.1.86, 5.4.99.3
   3-hydroxy-3-methyl-2-oxobutanoate <=> 2-acetyllactate  (intracellular)
   Genes: Cst_c13790

22. R01652 (MNXR3962_i), EC 1.1.1.85
   H(+) + (2S)-2-isopropyl-3-oxosuccinate(2-) <=> CO(2) + 4-methyl-2-oxopentanoate  (intracellular)
   Genes: Cst_c13830

23. L-Valine:NAD+ oxidoreductase(deaminating) (MNXR14818_i), EC 1.4.1.23, 1.4.1.9
   H(+) + NADH(2-) + NH4(+) + 3-methyl-2-oxobutanoate <=> L-valine zwitterion + H2O + NAD(+)  (intracellular)
   Genes: Cst_c12730

24. L-Isoleucine:NAD+ oxidoreductase(deaminating) (MNXR14982_i), EC 1.4.1.9
   H2O + L-isoleucine zwitterion + NAD(+) <=> H(+) + NADH(2-) + NH4(+) + (S)-3-methyl-2-oxovalerate  (intracellular)
   Genes: Cst_c12730

Genes: Cst_c12730, Cst_c15490, Cst_c13840, Cst_c13850, Cst_c13830, Cst_c13790, Cst_c10780, Cst_c13810, Cst_c13800, Cst_c13820